One subsystem of filtered-Reactions.tbl (DriesClose/Validation-PaRMMoSaHN), a genome-scale metabolic model of an organism or community that the file does not name: 7 reactions and 3 genes.

1. D-glucose-6-phosphate aldose-ketose-isomerase, EC 5.3.1.9
   D-glucose-6-phosphate <-> D-fructose-6-phosphate  (cytosol)
   Genes: EABAIN_11900

2. D-mannose-6-phosphate aldose-ketose-isomerase, EC 5.3.1.8
   D-mannose-6-phosphate <-> D-fructose-6-phosphate  (cytosol)
   Genes: EABAIN_04170

3. beta-D-Glucose 6-phosphate ketol-isomerase, EC 5.3.1.9
   beta-D-Glucose 6-phosphate <-> D-fructose-6-phosphate  (cytosol)
   Genes: EABAIN_11900

4. ATP:D-mannose 6-phosphotransferase, EC 2.7.1.7
   ATP + D-Mannose -> H+ + ADP + D-mannose-6-phosphate  (cytosol)
   Genes: EABAIN_11245

5. D-mannose-6-phosphate aldose-ketose-isomerase, EC 5.3.1.8
   D-mannose-6-phosphate <-> 6-O-phosphonato-beta-D-fructofuranose  (cytosol)
   Genes: EABAIN_04170

6. alpha-D-Glucose 6-phosphate ketol-isomerase, EC 5.3.1.9
   6-O-phosphonato-alpha-D-glucopyranose <-> 6-O-phosphonato-beta-D-fructofuranose  (cytosol)
   Genes: EABAIN_11900

7. alpha-D-Glucose 6-phosphate ketol-isomerase, EC 5.3.1.9
   D-glucose-6-phosphate <-> beta-D-Glucose 6-phosphate  (cytosol)
   Genes: EABAIN_11900

Subsystem: 1,5-anhydrofructose degradation